# Cardiolipin Biosynthesis CL(10:0/14:1(11Z)/15:1(11Z)/25:0) (SMP0003510, PW004308)

Organism: Saccharomyces cerevisiae
Category: Metabolite Pathway / Metabolic

## Summary
The biosynthesis of cardiolipin (CL) begins in the endoplasmic reticulum. Glycerone phosphate interacts with an NADPH resulting in the release of NADP and glycerol 3-phosphate. Glycerol 3-phosphate reacts with glycerol-3-phosphate O-acyltransferase resulting in the release of 1-acyl-sn-glycerol 3-phosphate (lysophosphatidic acid or LysoPA). The resulting compound reacts with an acyl-CoA via lysophosphatidate acyltransferase, resulting in the release of a phosphatidic acid (PA or 1,2-diacyl-sn-glycerol 3-phosphate). Phosphatidic acid is transported to the mitochondrial outer membrane. Once in, it gets transported into the mitochondrial inner membrane. The phosphatidic acid reacts with cytidine triphosphate through a phosphatidate cytidyltransferase resulting in the release of a CDP-diacylglycerol (CDP-DG). The resulting compound reacts with a glycerol 3-phosphate through a CDP-diacylglycerol-glycerol-3-phosphate 3-phosphatidyltransferase resulting in the release of cytidine monophosphate and phosphatidylglycerophosphate (PGP). PGP reacts with phosphatidylglycerophosphatase GEP4 resulting in the release of phosphatidylglycerol (PG). PG reacts with a CDP-DG through a cardiolipin synthase resulting in the release of CL and cytidine monophosphate. Cardiolipin remodelling begins with the removal of an acyl chain to form 1-monolysocardiolipin (1-MLCL) via the lipase Cld1p. This is followed by the enzyme Taz1p transferring an acyl chain from a phospholipid (e.g. phosphatidylcholine) to reform cardiolipin.

## Reactions and transport
1. Hydrogen Ion + Glycerone phosphate + NADPH => NADP + Glycerol 3-phosphate
2. (2E)-Hexadecenoyl-CoA + Glycerol 3-phosphate => Coenzyme A + 1-palmitoylglycerol 3-phosphate; catalysed by Glycerol-3-phosphate O-acyltransferase (GPT2, SCT1)
3. Palmityl-CoA + 1-palmitoylglycerol 3-phosphate => Coenzyme A + PA(10:0/14:1(11Z)); catalysed by oleoyl-CoA: lysophosphatidate acyltransferase (LOA1, ALE1, TGL4, SLC1, TGL5)
4. Transport: PA(10:0/14:1(11Z)) [Endoplasmic Reticulum] => PA(10:0/14:1(11Z)) [Mitochondrial Outer Membrane]; transporter: ERMES COMPLEX (MMM1, MDM12, MDM10, MDM34)
5. Transport: PA(10:0/14:1(11Z)) [Mitochondrial Outer Membrane] => PA(10:0/14:1(11Z)) [Inner Membrane]; transporter: Ups1/Mdm35p heterodimer (UPS1, MDM35)
6. Cytidine triphosphate + Hydrogen Ion + PA(10:0/14:1(11Z)) => CDP-DG(10:0/14:1(11Z)) + Pyrophosphate; catalysed by Phosphatidate cytidylyltransferase (CDS1, TAM41); EC 2.7.7.41
7. CDP-DG(10:0/14:1(11Z)) + Glycerol 3-phosphate => Cytidine monophosphate + PGP(16:0/16:0) + Hydrogen Ion; catalysed by CDP-diacylglycerol--glycerol-3-phosphate 3-phosphatidyltransferase (PGS1); EC 2.7.8.5
8. Water + PGP(16:0/16:0) => PG(16:0/16:0) + Phosphate; catalysed by Phosphatidylglycerophosphatase GEP4, mitochondrial (GEP4); EC 3.1.3.27
9. PG(16:0/16:0) + CDP-DG(15:1(11Z)/25:0) => Cytidine monophosphate + Hydrogen Ion + CL(10:0/14:1(11Z)/15:1(11Z)/25:0); catalysed by Cardiolipin synthase (CMP-forming) (CRD1); EC 2.7.8.41
10. CL(10:0/14:1(11Z)/15:1(11Z)/25:0) => CL(10:0/14:1(11Z)/15:1(11Z)/25:0) (the change is not specified)
11. CL(10:0/14:1(11Z)/15:1(11Z)/25:0) => 1-MLCL(0:0/16:0/16:0/16:0); catalysed by lipase Cldp1 (CENPK1137D_3078)
12. 1-MLCL(0:0/16:0/16:0/16:0) => 2-MLCL(16:0/16:0/16:0/0:0)
13. 2-MLCL(16:0/16:0/16:0/0:0) => 2-MLCL(16:0/16:0/16:0/0:0) (the change is not specified)
14. 2-MLCL(16:0/16:0/16:0/0:0) => CL(10:0/14:1(11Z)/15:1(11Z)/25:0); catalysed by transacylase Taz1p (CENPK1137D_1833)

## Proteins
Glycerol-3-phosphate O-acyltransferase 2 (GPT2, P36148); Glycerol-3-phosphate O-acyltransferase 1 (SCT1, P32784); acyl-CoA:lyso-phospholipid acyltransferase (ALE1, Q08548); Probable 1-acyl-sn-glycerol-3-phosphate acyltransferase (SLC1, P33333); Lipase 4 (TGL4, P36165); Lysophosphatidic acid:oleoyl-CoA acyltransferase 1 (LOA1, Q06508); Lipase 5 (TGL5, Q12043); CDP-diacylglycerol--glycerol-3-phosphate 3-phosphatidyltransferase (PGS1, P25578); Phosphatidate cytidylyltransferase, mitochondrial (TAM41, P53230); Phosphatidylglycerophosphatase GEP4, mitochondrial (GEP4, P38812); Protein UPS1, mitochondrial (UPS1, Q05776); Mitochondrial distribution and morphology protein 34 (MDM34, P53083); Phosphatidate cytidylyltransferase (CDS1, P38221); Mitochondrial distribution and morphology protein 35 (MDM35, O60200); Maintenance of mitochondrial morphology protein 1 (MMM1, P41800); Mitochondrial distribution and morphology protein 10 (MDM10, P18409); Mitochondrial distribution and morphology protein 12 (MDM12, Q92328); Cardiolipin synthase (CMP-forming) (CRD1, Q07560); lipase Cldp1 (CENPK1137D_3078, N1P9W4); transacylase Taz1p (CENPK1137D_1833, N1NWI7)

## Metabolites
(2E)-Hexadecenoyl-CoA; 1-MLCL(0:0/16:0/16:0/16:0); 1-palmitoylglycerol 3-phosphate; 2-MLCL(16:0/16:0/16:0/0:0); CDP-DG(10:0/14:1(11Z)); CDP-DG(15:1(11Z)/25:0); CL(10:0/14:1(11Z)/15:1(11Z)/25:0); Coenzyme A; Cytidine monophosphate; Cytidine triphosphate; Glycerol 3-phosphate; Glycerone phosphate; Hydrogen Ion; NADP; NADPH; PA(10:0/14:1(11Z)); PG(16:0/16:0); PGP(16:0/16:0); Palmityl-CoA; Phosphate; Pyrophosphate; Water

## References
PMID 8196651, PMID 7961476, PMID 15210723, PMID 7476212, PMID 8789261, PMID 9169874, PMID 11544256, PMID 8196765, PMID 24374639, PMID 7608137, PMID 1332308, PMID 8972579, PMID 8203164